# De Novo Triacylglycerol Biosynthesis TG(18:3(6Z,9Z,12Z)/20:4(8Z,11Z,14Z,17Z)/22:6(4Z,7Z,10Z,13Z,16Z,19Z)) (SMP0067013, PW068023)

Organism: Mus musculus
Category: Metabolic

## Description
A triglyceride (TG, triacylglycerol, TAG, or triacylglyceride) is an ester derived from glycerol and three fatty acids. Triglycerides are the main constituents of body fat in humans and other animals, as well as vegetable fat. They are also present in the blood to enable the bidirectional transference of adipose fat and blood glucose from the liver, and are a major component of human skin oils (Wikipedia). De novo biosynthesis of triglycerides is also known as the phosphatidic acid pathway, and it is mainly associated with the liver and adipose tissue. All membrane-localized enzymes are coloured dark green in the image. First, dihydroxyacetone phosphate (or glycerone phosphate) from glycolysis is used by the cytosolic enzyme glycerol-3-phosphate dehydrogenase [NAD(+)] to synthesize sn-glycerol 3-phosphate. Second, the mitochondrial outer membrane enzyme glycerol-3-phosphate acyltransferase esterifies an acyl-group to the sn-1 position of sn-glycerol 3-phosphate to form 1-acyl-sn-glycerol 3-phosphate (lysophosphatidic acid or LPA). The next three steps are localized to the endoplasmic reticulum membrane. The enzyme 1-acyl-sn-glycerol-3-phosphate acyltransferase converts LPA into phosphatidic acid (1,2-diacyl-sn-glycerol 3-phosphate) by esterifying an acyl-group to the sn-2 position of the glycerol backbone. Next, magnesium-dependent phosphatidate phosphatase catalyzes the conversion of phosphatidic acid into diacylglycerol. Last, the enzyme diacylglycerol O-acyltransferase synthesizes triacylglycerol from diacylglycerol and a fatty acyl-CoA.

## Proteins
Diacylglycerol O-acyltransferase 1 (Dgat1, Q9Z2A7); Glycerol-3-phosphate acyltransferase 1, mitochondrial (Gpam, Q61586); Phosphatidate phosphatase LPIN1 (Lpin1, Q91ZP3); 1-acyl-sn-glycerol-3-phosphate acyltransferase beta (Agpat2, Q8K3K7); Glycerol-3-phosphate dehydrogenase [NAD(+)], cytoplasmic (Gpd1, P13707)

## Metabolites
Coenzyme A; DG(18:3(6Z,9Z,12Z)/20:4(8Z,11Z,14Z,17Z)/0:0); Dihydroxyacetone phosphate; Docosahexaenoyl-CoA; Eicosatetraenoyl-CoA; Glycerol 3-phosphate; Hydrogen Ion; LPA(18:3(6Z,9Z,12Z)/0:0); NAD; NADH; PA(18:3(6Z,9Z,12Z)/20:4(8Z,11Z,14Z,17Z)); Phosphate; TG(18:3(6Z,9Z,12Z)/20:4(8Z,11Z,14Z,17Z)/22:6(4Z,7Z,10Z,13Z,16Z,19Z)); Water; gamma-Linolenoyl-CoA

## Steps
1. NADH + Dihydroxyacetone phosphate + Hydrogen Ion => NAD + Glycerol 3-phosphate; catalysed by Glycerol-3-phosphate dehydrogenase [NAD(+)], cytoplasmic (Gpd1)
2. gamma-Linolenoyl-CoA + Glycerol 3-phosphate => Coenzyme A + LPA(18:3(6Z,9Z,12Z)/0:0); catalysed by Glycerol-3-phosphate acyltransferase 1, mitochondrial (Gpam)
3. Transport: LPA(18:3(6Z,9Z,12Z)/0:0) [Mitochondrial Outer Membrane] => LPA(18:3(6Z,9Z,12Z)/0:0) [Endoplasmic Reticulum Membrane]
4. LPA(18:3(6Z,9Z,12Z)/0:0) + Eicosatetraenoyl-CoA => Coenzyme A + PA(18:3(6Z,9Z,12Z)/20:4(8Z,11Z,14Z,17Z)); catalysed by 1-acyl-sn-glycerol-3-phosphate acyltransferase beta (Agpat2)
5. Water + PA(18:3(6Z,9Z,12Z)/20:4(8Z,11Z,14Z,17Z)) => Phosphate + DG(18:3(6Z,9Z,12Z)/20:4(8Z,11Z,14Z,17Z)/0:0); catalysed by Phosphatidate phosphatase LPIN1 (Lpin1)
6. Docosahexaenoyl-CoA + DG(18:3(6Z,9Z,12Z)/20:4(8Z,11Z,14Z,17Z)/0:0) => Coenzyme A + TG(18:3(6Z,9Z,12Z)/20:4(8Z,11Z,14Z,17Z)/22:6(4Z,7Z,10Z,13Z,16Z,19Z)); catalysed by Diacylglycerol O-acyltransferase 1 (Dgat1)

## Linked pathways
Glycolysis via Dihydroxyacetone phosphate